One subsystem of Mus musculus (SchroederLabWSU/ecMMU1868-TPS), a genome-scale metabolic model of Mus musculus: 41 reactions and 21 genes.

- 2 ATP + L-Glutamine + H2O + Bicarbonate + 0.00715634 prot_O88862 => 2 ADP + Carbamoyl Phosphate + L-Glutamate + 2 H+ + Orthophosphate in the cytoplasm. Carbamoyl-phosphate synthase (glutamine-hydrolysing) (EC 6.3.5.5), encoded by Cad.
- L-Aspartate + Carbamoyl Phosphate + 0.00715634 prot_O88862 => N-Carbamoyl-L-Aspartate + H+ + Orthophosphate in the cytoplasm. Aspartate carbamoyltransferase (EC 2.1.3.2), encoded by Cad.
- N-Carbamoyl-L-Aspartate + H+ + Orthophosphate + 0.00715634 prot_O88862 => L-Aspartate + Carbamoyl Phosphate in the cytoplasm. Aspartate carbamoyltransferase (reversible) (EC 2.1.3.2), encoded by Cad.
- N-Carbamoyl-L-Aspartate + H+ + 0.00715634 prot_O88862 => (S)-Dihydroorotate + H2O in the cytoplasm. Dihydroorotase (reversible) (EC 3.5.2.3), encoded by Cad.
- (S)-Dihydroorotate [cytoplasm] + 0.0872896 prot_D3YZY5 [cytoplasm] + Ubiquinone-10 [mitochondrion] => Orotate [cytoplasm] + Ubiquinol-10 [mitochondrion]. Dihydoorotic acid dehydrogenase (quinone10), encoded by Dhodh.
- Orotate + 1.34496 prot_P13439 + 5-Phospho-Alpha-D-Ribose 1-Diphosphate => Orotidine 5'-Phosphate + Diphosphate in the cytoplasm. Orotate phosphoribosyltransferase (reversible) (EC 2.4.2.10), encoded by Umps.
- H+ + Orotidine 5'-Phosphate + 1.79328 prot_P13439 => CO2 + Uridine-5'-Monophosphate in the cytoplasm. Orotidine-5'-phosphate decarboxylase (EC 4.1.1.23), encoded by Umps.
- Orotidine 5'-Phosphate + Diphosphate + 1.79328 prot_P13439 => Orotate + 5-Phospho-Alpha-D-Ribose 1-Diphosphate in the cytoplasm. Orotate phosphoribosyltransferase (EC 2.4.2.10), encoded by Umps.
- 2.33191 prot_B1AVZ0 + 5-Phospho-Alpha-D-Ribose 1-Diphosphate + Uracil => Diphosphate + Uridine-5'-Monophosphate in the cytoplasm. Uracil phosphoribosyltransferase (EC 2.4.2.9), encoded by Uprt.
- (S)-Dihydroorotate + H2O + 0.00715634 prot_O88862 => N-Carbamoyl-L-Aspartate + H+ in the cytoplasm. Dihydroorotase (EC 3.5.2.3), encoded by Cad.
- ATP + L-Glutamine + H2O + 0.493849 prot_Q3TPP2 + Uridine-5'-TrIphosphate => ADP + Cytidine-5'-Triphosphate + L-Glutamate + 2 H+ + Orthophosphate in the cytoplasm. CTP synthase (glutamine) (EC 6.3.4.2), encoded by Ctps1.
- ATP + L-Glutamine + H2O + 0.340853 prot_A2AEQ5 + Uridine-5'-TrIphosphate => ADP + Cytidine-5'-Triphosphate + L-Glutamate + 2 H+ + Orthophosphate in the cytoplasm. CTP synthase (glutamine) (EC 6.3.4.2), encoded by Ctps2.
- Cytidine + GTP + 1.38286 prot_Q8VCS3 => Cytidine 5'-Monophosphate + GDP + H+ in the cytoplasm. Cytidine kinase (GTP) (EC 2.7.1.213, 2.7.1.48), encoded by Fam20b.
- Cytidine + GTP + 132.061 prot_Q8K274 => Cytidine 5'-Monophosphate + GDP + H+ in the cytoplasm. Cytidine kinase (GTP) (EC 2.7.1.213, 2.7.1.48), encoded by Fn3krp.
- Cytidine + GTP + 7.92875 prot_A0A0U1RPV7 => Cytidine 5'-Monophosphate + GDP + H+ in the cytoplasm. Cytidine kinase (GTP) (EC 2.7.1.213, 2.7.1.48), encoded by Nol9.
- Cytidine + GTP + 7.98115 prot_Q9ER35 => Cytidine 5'-Monophosphate + GDP + H+ in the cytoplasm. Cytidine kinase (GTP) (EC 2.7.1.213, 2.7.1.48), encoded by Fn3k.
- Cytidine + GTP + 1.15894 prot_Q8BUS7 => Cytidine 5'-Monophosphate + GDP + H+ in the cytoplasm. Cytidine kinase (GTP) (EC 2.7.1.213, 2.7.1.48), encoded by Fggy.
- Deoxycytidine-5'-Triphosphate + H2O + H+ + 0.912804 prot_standard => Deoxyuridine-5'-Triphosphate + Ammonium in the cytoplasm. DCTP deaminase (EC 3.5.4.13), no gene assigned.
- ATP + 0.0600854 prot_Q99KT8 + Uridine => ADP + H+ + Uridine-5'-Monophosphate in the cytoplasm. Uridine kinase  ATPUridine (EC 2.7.1.213, 2.7.1.48), encoded by Uck2.
- ATP + 0.00260674 prot_Q3V218 + Uridine => ADP + H+ + Uridine-5'-Monophosphate in the cytoplasm. Uridine kinase  ATPUridine (EC 2.7.1.213, 2.7.1.48), encoded by Uck1.
- ATP + 0.013835 prot_D6RJ84 + Uridine => ADP + H+ + Uridine-5'-Monophosphate in the cytoplasm. Uridine kinase  ATPUridine (EC 2.7.1.213, 2.7.1.48), encoded by Uckl1.
- Iinosine-5'-Triphosphate + 0.912804 prot_standard + Uridine => H+ + Inosine-5'-Diphosphate + Uridine-5'-Monophosphate in the cytoplasm. Uridine kinase (ITP:Uridine) (EC 2.7.1.48), no gene assigned.
- ATP [mitochondrion] + Deoxythymidine-5'-Phosphate [mitochondrion] + 0.267836 prot_Q6GRA7 [cytoplasm] => ADP [mitochondrion] + Deoxythymidine-5'-Diphosphate [mitochondrion]. DTMP kinase in mitochondria (EC 2.7.4.12, 2.7.4.13, 2.7.4.9), encoded by Dtymk.
- Deoxyadenosine Diphosphate [mitochondrion] + Deoxythymidine-5'-Diphosphate [mitochondrion] + 0.912804 prot_standard [cytoplasm] => Deoxyadenosine Triphosphate [mitochondrion] + Deoxythymidine-5'-Phosphate [mitochondrion]. DTMP Kinase (reversible), no gene assigned.
- Deoxyadenosine Triphosphate [mitochondrion] + Deoxythymidine-5'-Phosphate [mitochondrion] + 0.912804 prot_standard [cytoplasm] => Deoxyadenosine Diphosphate [mitochondrion] + Deoxythymidine-5'-Diphosphate [mitochondrion]. DTMP Kinase, no gene assigned.
- Deoxyadenosine Diphosphate [mitochondrion] + Deoxythymidine-5'-Triphosphate [mitochondrion] + 0.00245364 prot_A0A494B9P5 [cytoplasm] => Deoxyadenosine Triphosphate [mitochondrion] + Deoxythymidine-5'-Diphosphate [mitochondrion]. Nucleoside-Diphosphate Kinase (reversible), encoded by Nme4.
- Deoxyadenosine Triphosphate [mitochondrion] + Deoxythymidine-5'-Diphosphate [mitochondrion] + 0.00245364 prot_A0A494B9P5 [cytoplasm] => Deoxyadenosine Diphosphate [mitochondrion] + Deoxythymidine-5'-Triphosphate [mitochondrion]. Nucleoside-Diphosphate Kinase, encoded by Nme4.
- Deoxythymidine-5'-Diphosphate + H+ + Phosphoenolpyruvate + 0.013594 prot_P52480 => Deoxythymidine-5'-Triphosphate + Pyruvate in the cytoplasm. RE2954, encoded by Pkm.
- Deoxythymidine-5'-Triphosphate + 0.0101906 prot_P52480 + Pyruvate => Deoxythymidine-5'-Diphosphate + H+ + Phosphoenolpyruvate in the cytoplasm. RE2954 (reversible), encoded by Pkm.
- Deoxyadenosine Triphosphate + Deoxythymidine-5'-Diphosphate + 0.912804 prot_standard => Deoxyadenosine Diphosphate + Deoxythymidine-5'-Triphosphate in the cytoplasm. Nucleoside-Diphosphate Kinase, no gene assigned.
- Deoxyadenosine Diphosphate + Deoxythymidine-5'-Triphosphate + 0.912804 prot_standard => Deoxyadenosine Triphosphate + Deoxythymidine-5'-Diphosphate in the cytoplasm. Nucleoside-Diphosphate Kinase (reversible), no gene assigned.
- Deoxyadenosine Triphosphate [nucleus] + Deoxythymidine-5'-Diphosphate [nucleus] + 0.00187743 prot_Q5NC80 [cytoplasm] => Deoxyadenosine Diphosphate [nucleus] + Deoxythymidine-5'-Triphosphate [nucleus]. Nucleoside-Diphosphate Kinase, encoded by Nme1.
- Deoxyadenosine Diphosphate [nucleus] + Deoxythymidine-5'-Triphosphate [nucleus] + 0.00187743 prot_Q5NC80 [cytoplasm] => Deoxyadenosine Triphosphate [nucleus] + Deoxythymidine-5'-Diphosphate [nucleus]. Nucleoside-Diphosphate Kinase (reversible), encoded by Nme1.
- Deoxyadenosine Triphosphate [nucleus] + Deoxythymidine-5'-Diphosphate [nucleus] + 0.00217906 prot_B0LAA8 [cytoplasm] => Deoxyadenosine Diphosphate [nucleus] + Deoxythymidine-5'-Triphosphate [nucleus]. Nucleoside-Diphosphate Kinase, encoded by Nme2.
- Deoxyadenosine Diphosphate [nucleus] + Deoxythymidine-5'-Triphosphate [nucleus] + 0.00217906 prot_B0LAA8 [cytoplasm] => Deoxyadenosine Triphosphate [nucleus] + Deoxythymidine-5'-Diphosphate [nucleus]. Nucleoside-Diphosphate Kinase (reversible), encoded by Nme2.
- 39.0843 prot_Q6PEE3 [cytoplasm] + Reduced Thioredoxin [nucleus] + Uridine-5'-TrIphosphate [nucleus] => Deoxyuridine-5'-Triphosphate [nucleus] + H2O [nucleus] + Oxidized Thioredoxin [nucleus]. Ribonucleoside-Diphosphate Reductase, encoded by Rrm2b.
- Deoxyuridine-5'-Triphosphate [nucleus] + H2O [nucleus] + 39.0843 prot_Q6PEE3 [cytoplasm] + Oxidized Thioredoxin [nucleus] => Reduced Thioredoxin [nucleus] + Uridine-5'-TrIphosphate [nucleus]. Ribonucleoside-Diphosphate Reductase (reversible), encoded by Rrm2b.
- Deoxyguanosine-5'-Triphosphate + Deoxyuridine + 0.912804 prot_standard => Deoxyguanosine-5'-Diphosphate + Deoxyuridine-5'-Monophosphate + H+ in the cytoplasm. Thymidine Kinase, no gene assigned.
- Deoxyguanosine-5'-Diphosphate + Deoxyuridine-5'-Monophosphate + H+ + 0.912804 prot_standard => Deoxyguanosine-5'-Triphosphate + Deoxyuridine in the cytoplasm. Thymidine Kinase (reversible), no gene assigned.
- Deoxyguanosine-5'-Triphosphate [mitochondrion] + Deoxyuridine [mitochondrion] + 0.0447505 prot_A0A1D5RLH9 [cytoplasm] => Deoxyguanosine-5'-Diphosphate [mitochondrion] + Deoxyuridine-5'-Monophosphate [mitochondrion] + H+ [mitochondrion]. Thymidine Kinase, encoded by Tk2.
- Deoxyguanosine-5'-Diphosphate [mitochondrion] + Deoxyuridine-5'-Monophosphate [mitochondrion] + H+ [mitochondrion] + 0.192996 prot_A0A1D5RLH9 [cytoplasm] => Deoxyguanosine-5'-Triphosphate [mitochondrion] + Deoxyuridine [mitochondrion]. Thymidine Kinase (reversible), encoded by Tk2.

Subsystem: Pyrimidine synthesis